Glycolysis / Gluconeogenesis in Pseudomonas aeruginosa PAO1
Subsystem of pair5_40-250GAP (csiro/PLUM), a genome-scale metabolic model of Pseudomonas aeruginosa PAO1. It holds 15 reactions and 18 genes.
The model file names no subsystems; reactions are grouped by the subsystem or pathway that their identifiers have in BiGG, VMH, KEGG or MetaCyc, so a group may be only a fragment of its pathway.

1. fructose-bisphosphate aldolase (FBA), EC 4.1.2.13
   D-Fructose 1,6-bisphosphate ⇌ Dihydroxyacetone phosphate + Glyceraldehyde 3-phosphate  (cytosol)
   Genes: fda

2. glyceraldehyde-3-phosphate dehydrogenase (NAD) (GAPD), EC 1.2.1.12, 1.2.1.59
   Glyceraldehyde 3-phosphate + Nicotinamide adenine dinucleotide + Phosphate ⇌ 3-Phospho-D-glyceroyl phosphate + H+ + Nicotinamide adenine dinucleotide - reduced  (cytosol)
   Genes: gapA

3. phosphoglycerate kinase (PGK), EC 2.7.2.3
   3-Phospho-D-glyceroyl phosphate + ADP ⇌ 3-Phospho-D-glycerate + ATP  (cytosol)
   Genes: pgk

4. phosphoglycerate mutase (PGM), EC 5.4.2.1, 5.4.2.11, 5.4.2.12
   3-Phospho-D-glycerate ⇌ D-Glycerate 2-phosphate  (cytosol)
   Genes: pgm

5. enolase (ENO), EC 4.2.1.11
   D-Glycerate 2-phosphate ⇌ H2O + Phosphoenolpyruvate  (cytosol)
   Genes: eno

6. pyruvate kinase (PYK), EC 2.7.1.40
   ADP + H+ + Phosphoenolpyruvate → ATP + Pyruvate  (cytosol)
   Genes: pykA or pykF

7. pyruvate dehydrogenase (PDH), EC 1.2.1, 1.2.1.51, 1.2.4.1
   Coenzyme A + Nicotinamide adenine dinucleotide + Pyruvate → Acetyl-CoA + CO2 + Nicotinamide adenine dinucleotide - reduced  (cytosol)
   Genes: aceE and aceF and lpd3 and PA3417 and PA3416

8. phosphoenolpyruvate synthase (PPS), EC 2.7.9.2
   ATP + H2O + Pyruvate → AMP + 2 H+ + Phosphoenolpyruvate + Phosphate  (cytosol)
   Genes: ppsA

9. fructose-bisphosphatase (FBP), EC 3.1.3.11
   D-Fructose 1,6-bisphosphate + H2O → D-Fructose 6-phosphate + Phosphate  (cytosol)
   Genes: fbp

10. glucose-6-phosphate isomerase (PGI), EC 5.3.1.9
   D-Glucose 6-phosphate ⇌ D-Fructose 6-phosphate  (cytosol)
   Genes: pgi

11. Glucose-6-phosphate isomerase (G6PI2), EC 5.3.1.9
   beta-D-glucose 6-phosphate ⇌ beta-D-Fructose 6-phosphate  (cytosol)
   Genes: pgi

12. hexokinase (D-glucose:ATP) (HEX1), EC 2.7.1.1, 2.7.1.2
   ATP + D-Glucose → ADP + D-Glucose 6-phosphate + H+  (cytosol)
   Genes: glk

13. glycogen phosphorylase (GLCP)
   Glycogen C6H10O5 + Phosphate → D-Glucose 1-phosphate  (cytosol)
   Genes: glgP

14. glucose-1-phosphate adenylyltransferase (GLGC), EC 2.7.7.27
   ATP + D-Glucose 1-phosphate + H+ → ADPglucose + Diphosphate  (cytosol)

15. glycogen synthase (ADPGlc) (GLCS1), EC 2.4.1.21
   ADPglucose → ADP + Glycogen C6H10O5 + H+  (cytosol)
   Genes: PA2165